Pathway: Metabolic pathways - Azonexus hydrophilus (part 6 of 7)
KEGG pathway ahv01100
Organism: Azonexus hydrophilus (Prokaryotes > Bacteria > Betaproteobacteria > Azonexus)
Projected from a reference pathway through KEGG orthologs, so not all of it need apply to this organism.

Further reactions:
Thiosulfate <=> Tetrathionate. 2 Thiosulfate + 2 Ferricytochrome c <=> Tetrathionate + 2 Ferrocytochrome c (R00029, EC 1.8.2.2). Catalysed by thiosulfate dehydrogenase: AADV58_12535.
Hexadecanoic acid <=> Palmitoyl-CoA. ATP + Hexadecanoic acid + CoA <=> AMP + Palmitoyl-CoA + Diphosphate (R01280, EC 6.2.1.3). Catalysed by long-chain-fatty-acid---CoA ligase: AADV58_00245, AADV58_08225.
Ubiquinone + NADH + H+ => Ubiquinol + NAD+. Ubiquinone + NADH + H+ + 4 H+ <=> Ubiquinol + NAD+ + 4 H+ (R11945, EC 7.1.1.2). Catalysed by NADH-quinone oxidoreductase subunit A: ndhC (AADV58_14335); NADH-quinone oxidoreductase subunit B: AADV58_14330; NADH-quinone oxidoreductase subunit C: AADV58_14325; NADH-quinone oxidoreductase subunit D: AADV58_14320; NADH-quinone oxidoreductase subunit E: nuoE (AADV58_14315); NADH-quinone oxidoreductase subunit F: nuoF (AADV58_14310); NADH-quinone oxidoreductase subunit G: nuoG (AADV58_14305); NADH-quinone oxidoreductase subunit H: nuoH (AADV58_14300); NADH-quinone oxidoreductase subunit I: nuoI (AADV58_14295); NADH-quinone oxidoreductase subunit J: AADV58_14290; NADH-quinone oxidoreductase subunit K: nuoK (AADV58_14285); NADH-quinone oxidoreductase subunit L: nuoL (AADV58_14280); NADH-quinone oxidoreductase subunit M: AADV58_04285, AADV58_04300, AADV58_04305, AADV58_14275; NADH-quinone oxidoreductase subunit N: nuoN (AADV58_14270).
D-Ribose 5-phosphate <=> 5-Phospho-alpha-D-ribose 1-diphosphate. ATP + D-Ribose 5-phosphate <=> AMP + 5-Phospho-alpha-D-ribose 1-diphosphate (R01049, EC 2.7.6.1). Catalysed by ribose-phosphate pyrophosphokinase: AADV58_03865.
Thiosulfate <=> Sulfate. Thiosulfate + 5 H2O + 8 Ferricytochrome c <=> 2 Sulfate + 8 Ferrocytochrome c + 10 H+ (R10151). Catalysed by L-cysteine S-thiosulfotransferase: soxA (AADV58_14160); L-cysteine S-thiosulfotransferase: soxX (AADV58_14155); S-sulfosulfanyl-L-cysteine sulfohydrolase: soxB (AADV58_14150); sulfane dehydrogenase subunit SoxC: soxC (AADV58_14180); sulfur-oxidizing protein SoxY: soxY (AADV58_13960), soxY (AADV58_14170); sulfur-oxidizing protein SoxZ: soxZ (AADV58_13965), soxZ (AADV58_14165); S-disulfanyl-L-cysteine oxidoreductase SoxD: AADV58_14175.
Hydrogen sulfide <=> Sulfur. Hydrogen sulfide + 2 Ferricytochrome c <=> Sulfur + 2 Ferrocytochrome c + 2 H+ (R09499, EC 1.8.2.3). Catalysed by sulfide dehydrogenase [flavocytochrome c] flavoprotein chain: AADV58_14195; cytochrome subunit of sulfide dehydrogenase: AADV58_14190.
2-Oxoadipate <=> Glutaryl-CoA. 2-Oxoadipate + CoA + NAD+ <=> Glutaryl-CoA + CO2 + NADH + H+ (R01933, EC 1.2.1.-). Catalysed by dihydrolipoyl dehydrogenase: lpdA; 2-oxoglutarate dehydrogenase E2 component (dihydrolipoamide succinyltransferase): odhB.
Malonyl-[acyl-carrier protein] + Hexadecanoyl-[acp] <=> 3-Oxostearoyl-[acp]. Hexadecanoyl-[acp] + Malonyl-[acyl-carrier protein] <=> 3-Oxostearoyl-[acp] + Acyl-carrier protein + CO2 (R07762, EC 2.3.1.179, 2.3.1.41). Catalysed by 3-oxoacyl-[acyl-carrier-protein] synthase I: AADV58_01815; 3-oxoacyl-[acyl-carrier-protein] synthase II: AADV58_01875, fabF.
3-Oxostearoyl-[acp] <=> (3R)-3-Hydroxyoctadecanoyl-[acyl-carrier protein]. 3-Oxostearoyl-[acp] + NADPH + H+ <=> (3R)-3-Hydroxyoctadecanoyl-[acyl-carrier protein] + NADP+ (R07763, EC 1.1.1.100). Catalysed by 3-oxoacyl-[acyl-carrier protein] reductase: AADV58_00705, fabG.
(3R)-3-Hydroxyoctadecanoyl-[acyl-carrier protein] <=> (2E)-Octadecenoyl-[acp]. (3R)-3-Hydroxyoctadecanoyl-[acyl-carrier protein] <=> (2E)-Octadecenoyl-[acp] + H2O (R07764, EC 2.3.1.-, 4.2.1.-). Catalysed by 3-hydroxyacyl-[acyl-carrier-protein] dehydratase: fabZ.
(2E)-Octadecenoyl-[acp] <=> Octadecanoyl-[acyl-carrier protein]. (2E)-Octadecenoyl-[acp] + NADH + H+ <=> Octadecanoyl-[acyl-carrier protein] + NAD+ (R07765, EC 1.3.1.9). Catalysed by enoyl-[acyl-carrier protein] reductase I: fabI.
CoA <=> Acyl-carrier protein. CoA + Apo-[acyl-carrier protein] <=> Adenosine 3',5'-bisphosphate + Acyl-carrier protein (R01625, EC 2.7.8.7). Catalysed by holo-[acyl-carrier protein] synthase: acpS (AADV58_09730).
Acetyl-CoA <=> Malonyl-CoA. Malonyl-CoA <=> Acetyl-CoA + CO2 (R00233, EC 4.1.1.9). Catalysed by malonyl-CoA decarboxylase: AADV58_09165.
Acetoacetyl-CoA <=> Acetoacetate. ATP + Acetoacetate + CoA <=> AMP + Diphosphate + Acetoacetyl-CoA (R01357, EC 6.2.1.16). Catalysed by acetoacetyl-CoA synthetase: AADV58_00595.
Acetoacetyl-CoA <=> (S)-3-Hydroxybutanoyl-CoA. (S)-3-Hydroxybutanoyl-CoA + NADP+ <=> Acetoacetyl-CoA + NADPH + H+ (R01976, EC 1.1.1.157). Catalysed by 3-hydroxybutyryl-CoA dehydrogenase: paaH.
(S)-3-Hydroxybutanoyl-CoA <=> (R)-3-Hydroxybutanoyl-CoA (R03276, EC 5.1.2.3). Catalysed by 3-hydroxyacyl-CoA dehydrogenase / enoyl-CoA hydratase / 3-hydroxybutyryl-CoA epimerase: AADV58_08185.
(R)-3-Hydroxybutanoyl-CoA <=> Poly-beta-hydroxybutyrate. n (R)-3-Hydroxybutanoyl-CoA <=> Poly-beta-hydroxybutyrate + n CoA (R04254, EC 2.3.1.304). Catalysed by poly[(R)-3-hydroxyalkanoate] polymerase subunit PhaC: phaC (AADV58_01010), phaC (AADV58_10755), AADV58_11750, AADV58_13620.
Propanoyl-CoA <=> Propanoyl phosphate. Propanoyl-CoA + Orthophosphate <=> Propanoyl phosphate + CoA (R00921, EC 2.3.1.8). Catalysed by phosphate acetyltransferase: AADV58_13685.
Propanoyl-CoA <=> (S)-Methylmalonyl-CoA. (S)-Methylmalonyl-CoA <=> Propanoyl-CoA + CO2 (R00923, EC 4.1.1.-). Catalysed by methylmalonyl-CoA decarboxylase: scpB (AADV58_07220).
Propanoyl-CoA <=> 2-Methylacetoacetyl-CoA. Propanoyl-CoA + Acetyl-CoA <=> CoA + 2-Methylacetoacetyl-CoA (R00927, EC 2.3.1.16). Catalysed by acetyl-CoA acyltransferase: AADV58_08215.
2,5-Dichloro-4-oxohex-2-enedioate <=> 2,5-Dichloro-carboxymethylenebut-2-en-4-olide. 2,5-Dichloro-carboxymethylenebut-2-en-4-olide + H2O <=> 2,5-Dichloro-4-oxohex-2-enedioate (R06835, EC 3.1.1.45). Catalysed by carboxymethylenebutenolidase: AADV58_00575.
Fumarate <=> L-Aspartate. L-Aspartate <=> Fumarate + Ammonia (R00490, EC 4.3.1.1). Catalysed by aspartate ammonia-lyase: aspA (AADV58_01420).
L-Glutamate <=> L-Glutamine. L-Glutamine + H2O <=> L-Glutamate + Ammonia (R00256, EC 3.5.1.38, 6.3.5.5). Catalysed by carbamoyl-phosphate synthase large subunit: carB; carbamoyl-phosphate synthase small subunit: carA; glutamin-(asparagin-)ase: AADV58_01445.
L-Glutamate <=> D-Glutamate (R00260, EC 5.1.1.3). Catalysed by glutamate racemase: murI (AADV58_14085).
2-Oxoglutarate <=> L-Glutamate. 2 L-Glutamate + NADP+ <=> L-Glutamine + 2-Oxoglutarate + NADPH + H+ (R00114, EC 1.4.1.13). Catalysed by glutamate synthase (NADPH) large chain: gltB; glutamate synthase (NADPH) small chain: AADV58_00405.
2-Oxoglutarate <=> L-Glutamate. L-Glutamate + NAD+ + H2O <=> 2-Oxoglutarate + Ammonia + NADH + H+ (R00243, EC 1.4.1.3). Catalysed by glutamate dehydrogenase (NAD(P)+): AADV58_10920.
(4R)-4-Hydroxy-2-oxoglutarate <=> L-erythro-4-Hydroxyglutamate. D-Aspartate + (4R)-4-Hydroxy-2-oxoglutarate <=> Oxaloacetate + L-erythro-4-Hydroxyglutamate (R05053, EC 2.6.1.21). Catalysed by D-alanine transaminase: AADV58_00065.
Glyoxylate <=> Glycolate. Glycolate + Acceptor <=> Glyoxylate + Reduced acceptor (R00476, EC 1.1.99.14). Catalysed by glycolate dehydrogenase FAD-linked subunit: AADV58_05995; glycolate dehydrogenase FAD-binding subunit: glcE; glycolate dehydrogenase iron-sulfur subunit: glcF.
Hydroxypyruvate <=> 2-Hydroxy-3-oxopropanoate (R01394, EC 5.3.1.22). Catalysed by hydroxypyruvate isomerase: hyi (AADV58_05985).
Acetate <=> Acetyl adenylate. ATP + Acetate <=> Diphosphate + Acetyl adenylate (R00316, EC 6.2.1.1). Catalysed by acetyl-CoA synthetase: acs.
Acetyl adenylate <=> Acetyl-CoA. Acetyl adenylate + CoA <=> AMP + Acetyl-CoA (R00236, EC 6.2.1.1). Catalysed by acetyl-CoA synthetase: acs.
Acetaldehyde <=> Acetate. Acetaldehyde + NADP+ + H2O <=> Acetate + NADPH + H+ (R00711, EC 1.2.1.-). Catalysed by aldehyde dehydrogenase: AADV58_06905.
Acetaldehyde <=> Phosphonoacetaldehyde. Phosphonoacetaldehyde + H2O <=> Acetaldehyde + Orthophosphate (R00747, EC 3.11.1.1). Catalysed by phosphonoacetaldehyde hydrolase: phnX (AADV58_05045).
Pyruvate <=> Acetyl-CoA. Pyruvate + CoA + NAD+ <=> Acetyl-CoA + CO2 + NADH + H+ (R00209, EC 1.2.1.104). Catalysed by pyruvate dehydrogenase E1 component: aceE (AADV58_04090); dihydrolipoyl dehydrogenase: lpdA; pyruvate dehydrogenase E2 component (dihydrolipoyllysine-residue acetyltransferase): aceF (AADV58_04085).
Pyruvate <=> (R)-Lactate. (R)-Lactate + Acceptor <=> Pyruvate + Reduced acceptor (R00297, EC 1.1.99.6). Catalysed by D-lactate dehydrogenase: AADV58_09000.
Pyruvate <=> L-Cysteine. L-Cysteine + H2O <=> Hydrogen sulfide + Pyruvate + Ammonia (R00782, EC 4.4.1.13). Catalysed by cysteine-S-conjugate beta-lyase: AADV58_02035.
L-Cystine <=> Thiocysteine. L-Cystine + H2O <=> Pyruvate + Ammonia + Thiocysteine (R02408, EC 4.4.1.13). Catalysed by cysteine-S-conjugate beta-lyase: AADV58_02035.
Pyruvate <=> D-Alanine. D-Alanine + 2-Oxoglutarate <=> Pyruvate + D-Glutamate (R01148, EC 2.6.1.21). Catalysed by D-alanine transaminase: AADV58_00065.
D-Alanine <=> D-Alanyl-D-alanine. ATP + 2 D-Alanine <=> ADP + Orthophosphate + D-Alanyl-D-alanine (R01150, EC 6.3.2.4). Catalysed by D-alanine-D-alanine ligase: AADV58_15665.
Pyruvate <=> D-Alanine. D-Amino acid + Pyruvate <=> 2-Oxo acid + D-Alanine (R01344, EC 2.6.1.21). Catalysed by D-alanine transaminase: AADV58_00065.
Pyruvate <=> Mercaptopyruvate. Mercaptopyruvate + Thioredoxin <=> Hydrogen sulfide + Pyruvate + Thioredoxin disulfide (R03105, EC 2.8.1.2). Catalysed by thiosulfate/3-mercaptopyruvate sulfurtransferase: AADV58_13785.
L-Cysteine + [Enzyme]-cysteine <=> [Enzyme]-S-sulfanylcysteine. [Enzyme]-cysteine + L-Cysteine <=> [Enzyme]-S-sulfanylcysteine + L-Alanine (R07460, EC 2.8.1.7). Catalysed by cysteine desulfurase: nifS (AADV58_06685), AADV58_10580, AADV58_10585.
Phosphoenolpyruvate <=> Pyruvate. Nucleoside triphosphate + Pyruvate <=> NDP + Phosphoenolpyruvate (R02320, EC 2.7.1.40). Catalysed by pyruvate kinase: pyk.
Oxaloacetate <=> L-Aspartate. L-Aspartate + H2O + Oxygen <=> Oxaloacetate + Ammonia + Hydrogen peroxide (R00357, EC 1.4.3.16). Catalysed by L-aspartate oxidase: nadB.
Glyoxylate <=> Glycolate. Glycolate + NAD+ <=> Glyoxylate + NADH + H+ (R00717, EC 1.1.1.29). Catalysed by glycerate dehydrogenase: AADV58_05310.
2-Oxoglutarate <=> Succinyl-CoA. 2-Oxoglutarate + CoA + NAD+ <=> Succinyl-CoA + CO2 + NADH + H+ (R08549, EC 1.2.1.105). Catalysed by 2-oxoglutarate dehydrogenase E1 component: AADV58_11915; dihydrolipoyl dehydrogenase: lpdA; 2-oxoglutarate dehydrogenase E2 component (dihydrolipoamide succinyltransferase): odhB.
D-Glutamate <=> D-Glutamine. D-Glutamine + H2O <=> D-Glutamate + Ammonia (R01579, EC 3.5.1.38). Catalysed by glutamin-(asparagin-)ase: AADV58_01445.
5'-Methylthioadenosine <=> 5'-S-Methyl-5'-thioinosine. 5'-Methylthioadenosine + H2O <=> 5'-S-Methyl-5'-thioinosine + Ammonia (R09660, EC 3.5.4.31). Catalysed by 5-methylthioadenosine/S-adenosylhomocysteine deaminase: AADV58_12970.
5'-S-Methyl-5'-thioinosine <=> S-Methyl-5-thio-D-ribose 1-phosphate. 5'-S-Methyl-5'-thioinosine + Orthophosphate <=> Hypoxanthine + S-Methyl-5-thio-D-ribose 1-phosphate (R09668, EC 2.4.2.44). Catalysed by 5'-methylthioinosine phosphorylase: AADV58_11055.
2-Methylpropanoyl-CoA <=> 2-Methylprop-2-enoyl-CoA. 2-Methylpropanoyl-CoA + Acceptor <=> 2-Methylprop-2-enoyl-CoA + Reduced acceptor (R02661, EC 1.3.8.1). Catalysed by butyryl-CoA dehydrogenase: AADV58_01050.
2-Methylprop-2-enoyl-CoA <=> (S)-3-Hydroxyisobutyryl-CoA. 2-Methylprop-2-enoyl-CoA + H2O <=> (S)-3-Hydroxyisobutyryl-CoA (R04224, EC 4.2.1.17). Catalysed by enoyl-CoA hydratase: AADV58_00605, AADV58_15465; 3-hydroxyacyl-CoA dehydrogenase / enoyl-CoA hydratase / 3-hydroxybutyryl-CoA epimerase: AADV58_08185.
D-Phenylalanine <=> Phenylpyruvate. D-Phenylalanine + H2O + Quinone <=> Phenylpyruvate + Ammonia + Hydroquinone (R01374, EC 1.4.5.1). Catalysed by D-amino-acid dehydrogenase: AADV58_03270.
D-Phenylalanine <=> Phenylpyruvate. D-Phenylalanine + 2-Oxoglutarate <=> Phenylpyruvate + D-Glutamate (R01582, EC 2.6.1.21). Catalysed by D-alanine transaminase: AADV58_00065.
3-Fumarylpyruvate <=> Fumarate + Pyruvate. 3-Fumarylpyruvate + H2O <=> Fumarate + Pyruvate (R01085, EC 3.7.1.20). Catalysed by fumarylpyruvate hydrolase: AADV58_15090.
L-Phenylalanine <=> 2-Phenylacetamide. L-Phenylalanine + Oxygen <=> 2-Phenylacetamide + CO2 (R00698, EC 1.11.1.21). Catalysed by catalase-peroxidase: katG (AADV58_07975).
(S)-4-Hydroxymandelate <=> 4-Hydroxyphenylglyoxylate. (S)-4-Hydroxymandelate + Oxygen <=> 4-Hydroxyphenylglyoxylate + Hydrogen peroxide (R06633, EC 1.1.3.46). Catalysed by 4-hydroxymandelate oxidase: AADV58_13525.
4-Coumaryl alcohol <=> p-Hydroxyphenyl lignin (R04007, EC 1.11.1.21). Catalysed by catalase-peroxidase: katG.
Coniferyl alcohol <=> Guaiacyl lignin (R02596, EC 1.11.1.21). Catalysed by catalase-peroxidase: katG.
Sinapyl alcohol <=> Syringyl lignin (R03919, EC 1.11.1.21). Catalysed by catalase-peroxidase: katG.
Itaconate <=> Itaconyl-CoA. ATP + Itaconate + CoA <=> ADP + Orthophosphate + Itaconyl-CoA (R02404, EC 6.2.1.5). Catalysed by succinyl-CoA synthetase alpha subunit: sucD; succinyl-CoA synthetase beta subunit: sucC.
D-Fructose 6-phosphate <=> D-Fructose 1,6-bisphosphate. Diphosphate + D-Fructose 6-phosphate <=> Orthophosphate + D-Fructose 1,6-bisphosphate (R00764, EC 2.7.1.90). Catalysed by ATP-dependent phosphofructokinase / diphosphate-dependent phosphofructokinase: AADV58_06870.
GTP <=> Guanosine 3'-diphosphate 5'-triphosphate. ATP + GTP <=> AMP + Guanosine 3'-diphosphate 5'-triphosphate (R00429, EC 2.7.6.5). Catalysed by GTP pyrophosphokinase: AADV58_10905; GTP diphosphokinase / guanosine-3',5'-bis(diphosphate) 3'-diphosphatase: AADV58_03265.
Guanosine 3'-diphosphate 5'-triphosphate <=> Guanosine 3',5'-bis(diphosphate). Guanosine 3'-diphosphate 5'-triphosphate + H2O <=> Guanosine 3',5'-bis(diphosphate) + Orthophosphate (R03409, EC 3.6.1.11, 3.6.1.40). Catalysed by exopolyphosphatase / guanosine-5'-triphosphate,3'-diphosphate pyrophosphatase: ppx (AADV58_13055).
Guanosine 3',5'-bis(diphosphate) <=> GDP. Guanosine 3',5'-bis(diphosphate) + H2O <=> GDP + Diphosphate (R00336, EC 3.1.7.2). Catalysed by GTP diphosphokinase / guanosine-3',5'-bis(diphosphate) 3'-diphosphatase: AADV58_03265.
GDP <=> GTP. GTP + Pyruvate <=> GDP + Phosphoenolpyruvate (R00430, EC 2.7.1.40). Catalysed by pyruvate kinase: pyk.
GTP <=> 3',5'-Cyclic GMP. GTP <=> 3',5'-Cyclic GMP + Diphosphate (R00434, EC 4.6.1.1). Catalysed by adenylate cyclase: AADV58_01975, AADV58_08015.
Guanine <=> GMP. GMP + Diphosphate <=> Guanine + 5-Phospho-alpha-D-ribose 1-diphosphate (R01229, EC 2.4.2.22, 2.4.2.8). Catalysed by hypoxanthine phosphoribosyltransferase: AADV58_11065; xanthine phosphoribosyltransferase: gpt (AADV58_07320).
Xanthine <=> Xanthosine 5'-phosphate. Xanthosine 5'-phosphate + Diphosphate <=> Xanthine + 5-Phospho-alpha-D-ribose 1-diphosphate (R02142, EC 2.4.2.22, 2.4.2.8). Catalysed by hypoxanthine phosphoribosyltransferase: AADV58_11065; xanthine phosphoribosyltransferase: gpt.
Xanthosine 5'-phosphate <=> Xanthosine. Xanthosine 5'-phosphate + H2O <=> Xanthosine + Orthophosphate (R02719, EC 3.1.3.5). Catalysed by 5'/3'-nucleotidase: surE.
Xanthosine <=> Xanthine. Xanthosine + Orthophosphate <=> Xanthine + alpha-D-Ribose 1-phosphate (R02297, EC 2.4.2.1). Catalysed by purine/pyrimidine-nucleoside phosphorylase: AADV58_07085.
dGTP <=> dGMP. dGTP + H2O <=> dGMP + Diphosphate (R01855, EC 3.6.1.-). Catalysed by XTP/dITP diphosphohydrolase: rdgB (AADV58_03230).
dGTP <=> Deoxyguanosine. dGTP + H2O <=> Deoxyguanosine + Triphosphate (R01856, EC 3.1.5.1). Catalysed by dGTPase: dgt (AADV58_09210).
Deoxyguanosine <=> dGMP. dGMP + H2O <=> Deoxyguanosine + Orthophosphate (R01968, EC 3.1.3.5). Catalysed by 5'/3'-nucleotidase: surE.
Dihydrofolate <=> Folate. Dihydrofolate + NAD+ <=> Folate + NADH + H+ (R02235, EC 1.5.1.3). Catalysed by dihydrofolate reductase: AADV58_04360, AADV58_08160.
Folate <=> Tetrahydrofolate. Tetrahydrofolate + 2 NAD+ <=> Folate + 2 NADH + 2 H+ (R00937, EC 1.5.1.3). Catalysed by dihydrofolate reductase: AADV58_04360, AADV58_08160.
Tetrahydrofolate <=> 10-Formyltetrahydrofolate. 10-Formyltetrahydrofolate + H2O <=> Formate + Tetrahydrofolate (R00944, EC 3.5.1.10). Catalysed by formyltetrahydrofolate deformylase: purU (AADV58_01210).
Folinic acid <=> 5,10-Methenyltetrahydrofolate. ATP + Folinic acid + H+ <=> ADP + Orthophosphate + 5,10-Methenyltetrahydrofolate (R02301, EC 6.3.3.2). Catalysed by 5-formyltetrahydrofolate cyclo-ligase: AADV58_02025.
Tetrahydrofolate <=> 10-Formyltetrahydrofolate. L-Methionyl-tRNA + 10-Formyltetrahydrofolate <=> Tetrahydrofolate + N-Formylmethionyl-tRNA (R03940, EC 2.1.2.9). Catalysed by methionyl-tRNA formyltransferase: fmt (AADV58_01535).
Tetrahydrofolate <=> 5,10-Methenyltetrahydrofolate. 5'-Phosphoribosylglycinamide + 5,10-Methenyltetrahydrofolate + H2O <=> 5'-Phosphoribosyl-N-formylglycinamide + Tetrahydrofolate (R04326, EC 2.1.2.2). Catalysed by phosphoribosylglycinamide formyltransferase 1: purN.
Folate <=> Tetrahydrofolate. Tetrahydrofolate + 2 NADP+ <=> Folate + 2 NADPH + 2 H+ (R00940, EC 1.5.1.3). Catalysed by dihydrofolate reductase: AADV58_04360, AADV58_08160.
Dihydrofolate <=> Folate. Dihydrofolate + NADP+ <=> Folate + NADPH + H+ (R02236, EC 1.5.1.3). Catalysed by dihydrofolate reductase: AADV58_04360, AADV58_08160.
L-Methionine <=> Methanethiol. O-Acetyl-L-homoserine + Methanethiol <=> L-Methionine + Acetate (R00651, EC 2.5.1.49). Catalysed by O-acetylhomoserine (thiol)-lyase: AADV58_11880.
Thiosulfate <=> Sulfite. Thiosulfate + Cyanide ion <=> Sulfite + Thiocyanate (R01931, EC 2.8.1.1). Catalysed by thiosulfate/3-mercaptopyruvate sulfurtransferase: AADV58_13785; thiosulfate sulfurtransferase: AADV58_07835.
P1,P4-Bis(5'-adenosyl)tetraphosphate <=> ADP. P1,P4-Bis(5'-adenosyl)tetraphosphate + H2O <=> 2 ADP (R00125, EC 3.6.1.41). Catalysed by bis(5'-nucleosyl)-tetraphosphatase (symmetrical): AADV58_02885.
AMP <=> Adenosine. ATP + Adenosine <=> ADP + AMP (R00185, EC 2.7.1.20). Catalysed by adenosine kinase: AADV58_02870.
Adenosine <=> Adenine. Adenosine + Orthophosphate <=> Adenine + alpha-D-Ribose 1-phosphate (R01561, EC 2.4.2.1). Catalysed by purine-nucleoside/S-methyl-5'-thioadenosine phosphorylase / adenosine deaminase: pgeF; purine/pyrimidine-nucleoside phosphorylase: AADV58_07085.
ATP <=> 3',5'-Cyclic AMP. ATP <=> 3',5'-Cyclic AMP + Diphosphate (R00089, EC 4.6.1.1). Catalysed by adenylate cyclase: AADV58_01975, AADV58_08015.
3',5'-Cyclic AMP <=> AMP. 3',5'-Cyclic AMP + H2O <=> AMP (R00191, EC 3.1.4.53). Catalysed by 3',5'-cyclic-AMP phosphodiesterase: AADV58_06495.
dATP <=> dADP. dATP + Pyruvate <=> dADP + Phosphoenolpyruvate (R01138, EC 2.7.1.40). Catalysed by pyruvate kinase: pyk.
dADP <=> dAMP. ATP + dAMP <=> ADP + dADP (R01547, EC 2.7.4.3). Catalysed by adenylate kinase: adk.
dAMP <=> Deoxyadenosine. dAMP + H2O <=> Deoxyadenosine + Orthophosphate (R02088, EC 3.1.3.5). Catalysed by 5'/3'-nucleotidase: surE.
Cob(I)yrinate a,c diamide <=> Adenosyl cobyrinate a,c diamide. Cob(I)yrinate a,c diamide + ATP <=> Adenosyl cobyrinate a,c diamide + Triphosphate (R05220, EC 2.5.1.17). Catalysed by cob(I)alamin adenosyltransferase: AADV58_05980; cob(I)alamin adenosyltransferase: cobO.
Hypoxanthine <=> Adenine. Adenine + H2O <=> Hypoxanthine + Ammonia (R01244, EC 3.5.4.2). Catalysed by adenine deaminase: AADV58_07300.
IMP <=> Hypoxanthine. IMP + Diphosphate <=> Hypoxanthine + 5-Phospho-alpha-D-ribose 1-diphosphate (R01132, EC 2.4.2.8). Catalysed by hypoxanthine phosphoribosyltransferase: AADV58_11065.
Dimethylallyl diphosphate <=> tRNA containing 6-isopentenyladenosine. Dimethylallyl diphosphate + tRNA adenine <=> Diphosphate + tRNA containing 6-isopentenyladenosine (R01122, EC 2.5.1.75). Catalysed by tRNA dimethylallyltransferase: miaA (AADV58_07010).
3-Methyl-2-oxobutanoic acid <=> L-Valine. L-Valine + Pyruvate <=> 3-Methyl-2-oxobutanoic acid + L-Alanine (R01215, EC 2.6.1.66). Catalysed by alanine-synthesizing transaminase: AADV58_08680.
D-Fructose <=> D-Fructose 6-phosphate. ATP + D-Fructose <=> ADP + D-Fructose 6-phosphate (R00760, EC 2.7.1.4). Catalysed by fructokinase: AADV58_01460.
D-Fructose 1-phosphate <=> Glycerone phosphate. D-Fructose 1-phosphate <=> Glycerone phosphate + D-Glyceraldehyde (R02568, EC 4.1.2.13). Catalysed by fructose-bisphosphate aldolase, class II: fba.
D-Mannose <=> D-Mannose 6-phosphate. Protein N(pi)-phospho-L-histidine + D-Mannose <=> Protein histidine + D-Mannose 6-phosphate (R02630, EC 2.7.1.191). Catalysed by mannose PTS system EIIA component: AADV58_02195.
CTP <=> CMP. CTP + H2O <=> CMP + Diphosphate (R00515, EC 3.6.1.-). Catalysed by nucleoside triphosphate pyrophosphatase: AADV58_00610.
CMP <=> Cytidine. CMP + H2O <=> Cytidine + Orthophosphate (R00511, EC 3.1.3.5). Catalysed by 5'/3'-nucleotidase: surE.
Uracil <=> Cytosine. Cytosine + H2O <=> Uracil + Ammonia (R00974, EC 3.5.4.1). Catalysed by cytosine/creatinine deaminase: AADV58_07215.
Cytidine <=> Cytosine. Cytidine + Orthophosphate <=> Cytosine + alpha-D-Ribose 1-phosphate (R02296, EC 2.4.2.2). Catalysed by purine/pyrimidine-nucleoside phosphorylase: AADV58_07085.
dCTP <=> dUTP. dCTP + H2O <=> dUTP + Ammonia (R02325, EC 3.5.4.13). Catalysed by dCTP deaminase: dcd (AADV58_04350).
dUDP <=> dUMP. ATP + dUMP <=> ADP + dUDP (R02098, EC 2.7.4.9). Catalysed by dTMP kinase: tmk.
D-Lysine <=> 6-Amino-2-oxohexanoate. D-Lysine + 2-Oxo acid <=> 6-Amino-2-oxohexanoate + D-Amino acid (R02851, EC 2.6.1.21). Catalysed by D-alanine transaminase: AADV58_00065.
L-Serine <=> 5,10-Methylenetetrahydromethanopterin. L-Serine + 5,6,7,8-Tetrahydromethanopterin <=> 5,10-Methylenetetrahydromethanopterin + Glycine + H2O (R09099, EC 2.1.2.1). Catalysed by glycine hydroxymethyltransferase: glyA.
D-Glycerate <=> 2-Hydroxy-3-oxopropanoate. D-Glycerate + NAD+ <=> 2-Hydroxy-3-oxopropanoate + NADH + H+ (R01745, EC 1.1.1.60). Catalysed by 2-hydroxy-3-oxopropionate reductase: AADV58_05420, AADV58_05425.
D-Glycerate <=> 2-Hydroxy-3-oxopropanoate. D-Glycerate + NADP+ <=> 2-Hydroxy-3-oxopropanoate + NADPH + H+ (R01747, EC 1.1.1.60). Catalysed by 2-hydroxy-3-oxopropionate reductase: AADV58_05420, AADV58_05425.
N-Acetyl-D-glucosamine <=> N-Acetyl-alpha-D-glucosamine 1-phosphate. N-Acetyl-D-glucosamine + ATP <=> N-Acetyl-alpha-D-glucosamine 1-phosphate + ADP (R08968, EC 2.7.1.162, 2.7.1.-). Catalysed by N-acetylmuramate 1-kinase: AADV58_16085.
Chitobiose <=> N-Acetyl-D-glucosamine. Chitobiose + H2O <=> 2 N-Acetyl-D-glucosamine (R00022, EC 3.2.1.52). Catalysed by beta-N-acetylhexosaminidase: nagZ (AADV58_09735).
Uroporphyrinogen I <=> Coproporphyrinogen I. Uroporphyrinogen I <=> Coproporphyrinogen I + 4 CO2 (R04972, EC 4.1.1.37). Catalysed by uroporphyrinogen decarboxylase: hemE.
Hydroxyproline <=> L-1-Pyrroline-3-hydroxy-5-carboxylate. Hydroxyproline + NAD+ <=> L-1-Pyrroline-3-hydroxy-5-carboxylate + NADH + H+ (R03291, EC 1.5.1.2). Catalysed by pyrroline-5-carboxylate reductase: proC.
Hydroxyproline <=> L-1-Pyrroline-3-hydroxy-5-carboxylate. Hydroxyproline + NADP+ <=> L-1-Pyrroline-3-hydroxy-5-carboxylate + NADPH + H+ (R03293, EC 1.5.1.2). Catalysed by pyrroline-5-carboxylate reductase: proC.
alpha-D-Ribose 1-phosphate <=> D-Ribose 5-phosphate (R01057, EC 5.4.2.2). Catalysed by phosphomannomutase / phosphoglucomutase: AADV58_06070.
UMP <=> UTP. UTP + H2O <=> UMP + Diphosphate (R00662, EC 3.6.1.-). Catalysed by nucleoside triphosphate pyrophosphatase: AADV58_00610; UTP pyrophosphatase: AADV58_06410.
UMP <=> Uridine. UMP + H2O <=> Uridine + Orthophosphate (R00963, EC 3.1.3.5). Catalysed by 5'/3'-nucleotidase: surE.
UMP <=> Uracil. UMP + Diphosphate <=> Uracil + 5-Phospho-alpha-D-ribose 1-diphosphate (R00966, EC 2.4.2.9). Catalysed by uracil phosphoribosyltransferase: upp (AADV58_11805); pyrimidine operon attenuation protein / uracil phosphoribosyltransferase: pyrR (AADV58_03040).
Thiamin diphosphate <=> Thiamin monophosphate. Thiamin diphosphate + H2O <=> Thiamin monophosphate + Orthophosphate (R00615, EC 3.6.1.-). Catalysed by ribosome biogenesis GTPase / thiamine phosphate phosphatase: rsgA.
Thiamin diphosphate <=> Thiamin triphosphate. Thiamin diphosphate + ADP <=> Thiamin triphosphate + AMP (R11319, EC 2.7.4.3). Catalysed by adenylate kinase: adk.
Inositol 1-phosphate <=> myo-Inositol. Inositol 1-phosphate + H2O <=> myo-Inositol + Orthophosphate (R01185, EC 3.1.3.25). Catalysed by myo-inositol-1(or 4)-monophosphatase: AADV58_08440.
Menaquinone <=> Menaquinol. Menaquinone + H+ + NADH <=> Menaquinol + NAD+ (R02964, EC 1.6.5.2). Catalysed by NAD(P)H dehydrogenase (quinone): wrbA (AADV58_13850); NAD(P)H dehydrogenase (quinone): AADV58_08895.
2-Polyprenyl-6-methoxyphenol <=> 2-Polyprenyl-6-methoxy-1,4-benzoquinone. 2-Polyprenyl-6-methoxyphenol + Oxygen <=> 2-Polyprenyl-6-methoxy-1,4-benzoquinone + H2O (R08773, EC 1.14.13.-). Catalysed by 2-octaprenyl-6-methoxyphenol hydroxylase: AADV58_16105.
2-Polyprenyl-6-methoxy-1,4-benzoquinone <=> 2-Polyprenyl-3-methyl-6-methoxy-1,4-benzoquinone. 2-Polyprenyl-6-methoxy-1,4-benzoquinone + S-Adenosyl-L-methionine <=> 2-Polyprenyl-3-methyl-6-methoxy-1,4-benzoquinone + S-Adenosyl-L-homocysteine (R08774). Catalysed by demethylmenaquinone methyltransferase / 2-methoxy-6-polyprenyl-1,4-benzoquinol methylase: AADV58_01785, ubiE.
2-Polyprenyl-3-methyl-6-methoxy-1,4-benzoquinone <=> 2-Polyprenyl-3-methyl-5-hydroxy-6-methoxy-1,4-benzoquinone. 2-Polyprenyl-3-methyl-6-methoxy-1,4-benzoquinone + Reduced acceptor + Oxygen <=> 2-Polyprenyl-3-methyl-5-hydroxy-6-methoxy-1,4-benzoquinone + Acceptor + H2O (R08775, EC 1.14.13.-). Catalysed by 3-demethoxyubiquinol 3-hydroxylase: coq7.
Links Ubiquinol and Ubiquinone. 2 Ubiquinol + Oxygen + 4 H+ <=> 2 Ubiquinone + 2 H2O + 4 H+ (R11325, EC 7.1.1.7). Catalysed by cytochrome bd ubiquinol oxidase subunit I: AADV58_12300; cytochrome bd ubiquinol oxidase subunit II: cydB (AADV58_12305).
meso-2,6-Diaminoheptanedioate <=> UDP-N-acetylmuramoyl-L-alanyl-gamma-D-glutamyl-meso-2,6-diaminopimelate. ATP + UDP-N-acetylmuramoyl-L-alanyl-D-glutamate + meso-2,6-Diaminoheptanedioate <=> ADP + Orthophosphate + UDP-N-acetylmuramoyl-L-alanyl-gamma-D-glutamyl-meso-2,6-diaminopimelate (R02788, EC 6.3.2.13). Catalysed by UDP-N-acetylmuramoyl-L-alanyl-D-glutamate--2,6-diaminopimelate ligase: AADV58_15700.
UDP-N-acetylmuramoyl-L-alanyl-gamma-D-glutamyl-meso-2,6-diaminopimelate <=> UDP-N-acetylmuramoyl-L-alanyl-D-glutamyl-6-carboxy-L-lysyl-D-alanyl-D-alanine. ATP + UDP-N-acetylmuramoyl-L-alanyl-gamma-D-glutamyl-meso-2,6-diaminopimelate + D-Alanyl-D-alanine <=> ADP + Orthophosphate + UDP-N-acetylmuramoyl-L-alanyl-D-glutamyl-6-carboxy-L-lysyl-D-alanyl-D-alanine (R04617, EC 6.3.2.10). Catalysed by UDP-N-acetylmuramoyl-tripeptide--D-alanyl-D-alanine ligase: murF (AADV58_15695).
UDP-N-acetylmuramoyl-L-alanyl-D-glutamyl-6-carboxy-L-lysyl-D-alanyl-D-alanine <=> Undecaprenyl-diphospho-N-acetylmuramoyl-L-alanyl-D-glutamyl-meso-2,6-diaminopimeloyl-D-alanyl-D-alanine. UDP-N-acetylmuramoyl-L-alanyl-D-glutamyl-6-carboxy-L-lysyl-D-alanyl-D-alanine + di-trans,poly-cis-Undecaprenyl phosphate <=> UMP + Undecaprenyl-diphospho-N-acetylmuramoyl-L-alanyl-D-glutamyl-meso-2,6-diaminopimeloyl-D-alanyl-D-alanine (R05630, EC 2.7.8.13). Catalysed by phospho-N-acetylmuramoyl-pentapeptide-transferase: mraY (AADV58_15690).
Undecaprenyl-diphospho-N-acetylmuramoyl-L-alanyl-D-glutamyl-meso-2,6-diaminopimeloyl-D-alanyl-D-alanine <=> Undecaprenyl-diphospho-N-acetylmuramoyl-(N-acetylglucosamine)-L-alanyl-D-glutamyl-meso-2,6-diaminopimeloyl-D-alanyl-D-alanine. Undecaprenyl-diphospho-N-acetylmuramoyl-L-alanyl-D-glutamyl-meso-2,6-diaminopimeloyl-D-alanyl-D-alanine + UDP-N-acetyl-alpha-D-glucosamine <=> Undecaprenyl-diphospho-N-acetylmuramoyl-(N-acetylglucosamine)-L-alanyl-D-glutamyl-meso-2,6-diaminopimeloyl-D-alanyl-D-alanine + UDP (R05032, EC 2.4.1.227). Catalysed by UDP-N-acetylglucosamine--N-acetylmuramyl-(pentapeptide) pyrophosphoryl-undecaprenol N-acetylglucosamine transferase: murG (AADV58_15675).
O-Succinyl-L-homoserine <=> L-Homocysteine. O-Succinyl-L-homoserine + Hydrogen sulfide <=> L-Homocysteine + Succinate (R01288, EC 2.5.1.-). Catalysed by O-succinylhomoserine sulfhydrylase: AADV58_05735.
Phenylacetyl-CoA <=> Phenylacetic acid. Phenylacetyl-CoA + H2O <=> Phenylacetic acid + CoA (R09840, EC 3.1.2.-). Catalysed by acyl-CoA thioesterase: paaI (AADV58_15445).
